output_orthofinder_from_UTI89 (PaulineGHG/aucomana): superpathway of (Kdo)2-lipid A biosynthesis
Organism: an organism or community that the file does not name
3 reactions and 2 genes.

- a dodecanoyl-[acp] + α-Kdo-(2->4)-α-Kdo-(2->6)-lipid IVA (E. coli) → α-Kdo-(2->4)-α-Kdo-(2->6)-(lauroyl)-lipid IVA (E. coli) + a soluble [acyl-carrier protein] in the cytosol. lauroyl acyltransferase, encoded by ECIAI1_1089.
- a myristoyl-[acp] + α-Kdo-(2->4)-α-Kdo-(2->6)-(lauroyl)-lipid IVA (E. coli) → α-D-Kdo-(2→4)-α-D-Kdo-(2→6)-lipid A (E. coli) + a soluble [acyl-carrier protein] in the cytosol. myristoyl acyltransferase; (KDO)2-(lauroyl)-lipid IVA acyltransferase, encoded by ECIAI1_1942.
- a myristoyl-[acp] + Kdo2-(palmitoleoyl)-lipid IVA → (Kdo)2-lipid A, cold adapted + a soluble [acyl-carrier protein] in the cytosol. myristoyl acyltransferase; (KDO)2-(lauroyl)-lipid IVA acyltransferase, encoded by ECIAI1_1942.

Genes: ECIAI1_1089, ECIAI1_1942